Cysteine Metabolism in an organism or community that the file does not name
Subsystem of E. coli iJR904 (bioasp/meneco-pp), a genome-scale metabolic model of an organism or community that the file does not name. It holds 12 reactions.
The model file names no subsystems; reactions are grouped by the subsystem or pathway that their identifiers have in BiGG, VMH, KEGG or MetaCyc, so a group may be only a fragment of its pathway.

- Cys Gly C5H10N2O3S + H2O => cys-L + Glycine in the cytosol. Alanyl aminopeptidase (cys-gly) (EC 3.4.11.1, 3.4.11.2, 3.4.11.23), no gene assigned.
- cys-L + H2O => Pyruvate + Hydrogen sulfide + Ammonium in the cytosol. Cysteine Desulfhydrase (EC 4.4.1.1, 4.4.1.28, 4.4.1.8), no gene assigned.
- O-Acetyl-L-serine + Hydrogen sulfide => Acetate + H+ + cys-L in the cytosol. Cysteine synthase (EC 2.5.1.47, 2.5.1.65), no gene assigned.
- cys-D + H2O => Pyruvate + Hydrogen sulfide + Ammonium in the cytosol. D-cysteine desulfhydrase (EC 4.4.1.15), no gene assigned.
- 3-Sulfino-L-alanine + 2 H+ => ala-L + Sulfur dioxide in the cytosol. L-cysteine sulfinic acid desulfurase (EC 4.1.1.12, 4.4.1.1), no gene assigned.
- Hydrogen cyanide + Mercaptopyruvate => Pyruvate + Thiocyanate + H+ in the cytosol. 3-mercaptopyruvate sulfurtransferase (EC 2.8.1.2), no gene assigned.
- ATP C10H12N5O13P3 + GTP C10H12N5O14P3 + H2O + Sulfate => Diphosphate + Phosphate + GDP C10H12N5O11P2 + Adenosine 5'-phosphosulfate in the cytosol. Sulfate adenyltransferase (EC 2.7.7.4), no gene assigned.
- Adenosine 5'-phosphosulfate + ATP C10H12N5O13P3 => ADP C10H12N5O10P2 + H+ + 3'-Phosphoadenylyl sulfate in the cytosol. Adenylyl-sulfate kinase (EC 2.7.1.25), no gene assigned.
- 3'-Phosphoadenylyl sulfate + Reduced thioredoxin => Sulfite + 2 H+ + Oxidized thioredoxin + Adenosine 3',5'-bisphosphate in the cytosol. Phosphoadenylyl-sulfate reductase (thioredoxin) (EC 1.8.4.8), no gene assigned.
- H2O + Adenosine 3',5'-bisphosphate => Phosphate + AMP C10H12N5O7P in the cytosol. 3',5'-bisphosphate nucleotidase (EC 3.1.3.7, 3.1.3.97), no gene assigned.
- Glutaredoxin (reduced) + 3'-Phosphoadenylyl sulfate => Sulfite + 2 H+ + Adenosine 3',5'-bisphosphate + Glutaredoxin (oxidized) in the cytosol. Phosphoadenylyl-sulfate reductase (glutaredoxin) (EC 1.8.4.8), no gene assigned.
- Acetyl-CoA + ser-L <=> O-Acetyl-L-serine + Coenzyme A in the cytosol. Serine O-acetyltransferase (EC 2.3.1.30), no gene assigned.